De Novo Triacylglycerol Biosynthesis TG(14:0/20:1(11Z)/22:5(7Z,10Z,13Z,16Z,19Z)) (SMP0064213, PW065223)

Organism: Mus musculus
Category: Metabolic

Reactions and transport:
1. NADH + Dihydroxyacetone phosphate + Hydrogen Ion => NAD + Glycerol 3-phosphate; catalyst: Glycerol-3-phosphate dehydrogenase [NAD(+)], cytoplasmic (Gpd1)
2. Tetradecanoyl-CoA + Glycerol 3-phosphate => Coenzyme A + LPA(14:0/0:0); catalyst: Glycerol-3-phosphate acyltransferase 1, mitochondrial (Gpam)
3. Transport: LPA(14:0/0:0) [Mitochondrial Outer Membrane] => LPA(14:0/0:0) [Endoplasmic Reticulum Membrane]
4. Gondoyl-CoA + LPA(14:0/0:0) => Coenzyme A + PA(14:0/20:1(11Z)); catalyst: 1-acyl-sn-glycerol-3-phosphate acyltransferase beta (Agpat2)
5. Water + PA(14:0/20:1(11Z)) => DG(14:0/20:1(11Z)/0:0) + Phosphate; catalyst: Phosphatidate phosphatase LPIN1 (Lpin1)
6. Clupanodonoyl-CoA + DG(14:0/20:1(11Z)/0:0) => Coenzyme A + TG(14:0/20:1(11Z)/22:5(7Z,10Z,13Z,16Z,19Z)); catalyst: Diacylglycerol O-acyltransferase 1 (Dgat1)

Linked pathways:
Glycolysis via Dihydroxyacetone phosphate

Proteins:
Diacylglycerol O-acyltransferase 1 (Dgat1, Q9Z2A7); Glycerol-3-phosphate acyltransferase 1, mitochondrial (Gpam, Q61586); Phosphatidate phosphatase LPIN1 (Lpin1, Q91ZP3); 1-acyl-sn-glycerol-3-phosphate acyltransferase beta (Agpat2, Q8K3K7); Glycerol-3-phosphate dehydrogenase [NAD(+)], cytoplasmic (Gpd1, P13707)

Metabolites:
Clupanodonoyl-CoA; Coenzyme A; DG(14:0/20:1(11Z)/0:0); Dihydroxyacetone phosphate; Glycerol 3-phosphate; Gondoyl-CoA; Hydrogen Ion; LPA(14:0/0:0); NAD; NADH; PA(14:0/20:1(11Z)); Phosphate; TG(14:0/20:1(11Z)/22:5(7Z,10Z,13Z,16Z,19Z)); Tetradecanoyl-CoA; Water

Description:
A triglyceride (TG, triacylglycerol, TAG, or triacylglyceride) is an ester derived from glycerol and three fatty acids. Triglycerides are the main constituents of body fat in humans and other animals, as well as vegetable fat. They are also present in the blood to enable the bidirectional transference of adipose fat and blood glucose from the liver, and are a major component of human skin oils (Wikipedia). De novo biosynthesis of triglycerides is also known as the phosphatidic acid pathway, and it is mainly associated with the liver and adipose tissue. All membrane-localized enzymes are coloured dark green in the image. First, dihydroxyacetone phosphate (or glycerone phosphate) from glycolysis is used by the cytosolic enzyme glycerol-3-phosphate dehydrogenase [NAD(+)] to synthesize sn-glycerol 3-phosphate. Second, the mitochondrial outer membrane enzyme glycerol-3-phosphate acyltransferase esterifies an acyl-group to the sn-1 position of sn-glycerol 3-phosphate to form 1-acyl-sn-glycerol 3-phosphate (lysophosphatidic acid or LPA). The next three steps are localized to the endoplasmic reticulum membrane. The enzyme 1-acyl-sn-glycerol-3-phosphate acyltransferase converts LPA into phosphatidic acid (1,2-diacyl-sn-glycerol 3-phosphate) by esterifying an acyl-group to the sn-2 position of the glycerol backbone. Next, magnesium-dependent phosphatidate phosphatase catalyzes the conversion of phosphatidic acid into diacylglycerol. Last, the enzyme diacylglycerol O-acyltransferase synthesizes triacylglycerol from diacylglycerol and a fatty acyl-CoA.